AGORA2 Lactobacillus delbrueckii subsp bulgaricus 2038: Ubiquinone and other terpenoid-quinone biosynthesis
Organism: Lactobacillus delbrueckii subsp bulgaricus 2038
18 reactions.
Reactions are grouped by the subsystem they have in other AGORA2 strains.

1. Chorismate pyruvate lyase, EC 4.1.3.40
   chorismate => 4-hydroxybenzoate + Pyruvate  (cytoplasm)

2. Hydroxybenzoate octaprenyltransferase, EC 2.5.1.39
   4-hydroxybenzoate + all-trans-Octaprenyl diphosphate => 3-Octaprenyl-4-hydroxybenzoate + Diphosphate  (cytoplasm)

3. Octaprenyl-hydroxybenzoate decarboxylase, EC 4.1.1.-
   3-Octaprenyl-4-hydroxybenzoate + proton => 2-Octaprenylphenol + Carbon dioxide  (cytoplasm)

4. 2-Octaprenylphenol hydroxylase (anaerobic)
   2-Octaprenylphenol + 2 ATP + 3 Water + Nicotinamide adenine dinucleotide => 2-Octaprenyl-6-hydroxyphenol + 2 ADP + 3 proton + Nicotinamide adenine dinucleotide - reduced + 2 hydrogenphosphate  (cytoplasm)

5. 2-octaprenyl-6-hydroxyphenol methylase, EC 2.1.1.222, 2.1.1.64
   2-Octaprenyl-6-hydroxyphenol + S-Adenosyl-L-methionine => 2-Octaprenyl-6-methoxyphenol + S-Adenosyl-L-homocysteine + proton  (cytoplasm)

6. 2-octaprenyl-6-methoxyphenol hydroxylase (anaerobic), EC 1.14.13.-
   2-Octaprenyl-6-methoxyphenol + 2 ATP + 3 Water + Nicotinamide adenine dinucleotide => 2-Octaprenyl-6-methoxy-1,4-benzoquinol + 2 ADP + 3 proton + Nicotinamide adenine dinucleotide - reduced + 2 hydrogenphosphate  (cytoplasm)

7. 2-Octaprenyl-6-methoxy-benzoquinol methylase, EC 2.1.1.201
   2-Octaprenyl-6-methoxy-1,4-benzoquinol + S-Adenosyl-L-methionine => 2-Octaprenyl-3-methyl-6-methoxy- 1,4-benzoquinol + S-Adenosyl-L-homocysteine + proton  (cytoplasm)

8. 2-Octaprenyl-3-methyl-6-methoxy-1,4-benzoquinol hydroxylase (anaerobic), EC 1.14.13.-
   2-Octaprenyl-3-methyl-6-methoxy- 1,4-benzoquinol + 2 ATP + 3 Water + Nicotinamide adenine dinucleotide => 2-Octaprenyl-3-methyl-5-hydroxy-6-methoxy-1,4-benzoquinol + 2 ADP + 3 proton + Nicotinamide adenine dinucleotide - reduced + 2 hydrogenphosphate  (cytoplasm)

9. 3-Dimethylubiquinonol 3-methyltransferase, EC 2.1.1.64
   2-Octaprenyl-3-methyl-5-hydroxy-6-methoxy-1,4-benzoquinol + S-Adenosyl-L-methionine => S-Adenosyl-L-homocysteine + proton + Ubiquinol-8  (cytoplasm)

10. S-adenosylmethione:2-demthylmenaquinone methyltransferase (menaquinone 7), reversed, EC 2.1.1.163
   S-Adenosyl-L-homocysteine + proton + Menaquinone 7 => 2-Demethylmenaquinone 7 + S-Adenosyl-L-methionine  (cytoplasm)

11. 1,4-dihydroxy-2-naphthoate polyprenyltransferase, EC 2.5.1.74
   2-Demethylmenaquinone 7 + Carbon dioxide + Nicotinamide adenine dinucleotide - reduced + Diphosphate => 1,4-Dihydroxy-2-naphthoate + all-trans-Heptaprenyl diphosphate + Nicotinamide adenine dinucleotide  (cytoplasm)

12. 1,4-dihydroxy-2-naphthoate octaprenyltransferase, EC 2.5.1.74
   1,4-Dihydroxy-2-naphthoate + proton + all-trans-Octaprenyl diphosphate => 2-Demethylmenaquinol 8 + Carbon dioxide + Diphosphate  (cytoplasm)

13. S-adenosylmethione:2-demthylmenaquinole methyltransferase (menaquinone 8), EC 2.1.1.163
   2-Demethylmenaquinol 8 + S-Adenosyl-L-methionine => S-Adenosyl-L-homocysteine + proton + Menaquinol 8  (cytoplasm)

14. 2 succinyl 6 hydroxy 2 4 cyclohexadiene 1 carboxylate synthase, EC 4.2.99.20, 2.2.1.9
   2-Oxoglutarate + proton + Isochorismate <=> 2-Succinyl-6-hydroxy-2,4-cyclohexadiene-1-carboxylate + Carbon dioxide + Pyruvate  (cytoplasm)

15. O-succinylbenzoate-CoA synthase, EC 4.2.1.-
   2-Succinyl-6-hydroxy-2,4-cyclohexadiene-1-carboxylate => Water + o-Succinylbenzoate  (cytoplasm)

16. o-succinylbenzoate-CoA ligase, EC 6.2.1.26
   ATP + Coenzyme A + o-Succinylbenzoate => AMP + Diphosphate + O-Succinylbenzoyl-CoA  (cytoplasm)

17. naphthoate synthase, EC 4.1.3.36
   O-Succinylbenzoyl-CoA => Coenzyme A + 1,4-Dihydroxy-2-naphthoate  (cytoplasm)

18. isochorismate synthase, EC 5.4.99.6
   chorismate <=> Isochorismate  (cytoplasm)